KBase model GCF_001887595.1: Lysine degradation
Organism: Luteibacter rhizovicinus DSM 16549
3 reactions and 3 genes.
The model file names no subsystems; reactions are grouped by the subsystem or pathway that their identifiers have in BiGG, VMH, KEGG or MetaCyc, so a group may be only a fragment of its pathway.

1. 6-Amino-2-oxohexanoate cyclation
   2-Oxo-6-aminocaproate => H2O + H+ + delta1-Piperideine-2-carboxylate  (cytosol)

2. L-Lysine 2,3-aminomutase, EC 5.4.3.2
   L-Lysine <=> L-beta-Lysine  (cytosol)
   Genes: BJI69_RS00765

3. Butanoyl-CoA:(acceptor) 2,3-oxidoreductase, EC 1.3.1.44, 1.3.8.1
   NADH + H+ + Crotonyl-CoA => NAD + Butyryl-CoA  (cytosol)
   Genes: BJI69_RS01355 and BJI69_RS11635

Genes: BJI69_RS00765, BJI69_RS01355, BJI69_RS11635